A KEGG organism pathway
Organism: Mycobacterium intracellulare subsp. intracellulare (Prokaryotes > Bacteria > Actinomycetota > Mycobacterium)
Genes are placed on KEGG's reference pathway by orthology. The organism may not use every step.

Reaction sequence 1 (genes listed for only part of it):
1. trans-Cinnamate => cis-3-(3-Carboxyethenyl)-3,5-cyclohexadiene-1,2-diol. trans-Cinnamate + Oxygen + NADH + H+ <=> cis-3-(3-Carboxyethenyl)-3,5-cyclohexadiene-1,2-diol + NAD+ (R06783, EC 1.14.12.19). Catalysed by 3-phenylpropionate/trans-cinnamate dioxygenase ferredoxin reductase component: MIP_03989.
2. cis-3-(3-Carboxyethenyl)-3,5-cyclohexadiene-1,2-diol => trans-2,3-Dihydroxycinnamate. Reaction R06785. No gene is listed for this step.
3. From the substrate of step 1: trans-Cinnamate => trans-3-Hydroxycinnamate. Reaction R06781. No gene is listed for this step.
4. trans-3-Hydroxycinnamate => trans-2,3-Dihydroxycinnamate. trans-3-Hydroxycinnamate + Oxygen + NADH + H+ <=> trans-2,3-Dihydroxycinnamate + H2O + NAD+ (R06787, EC 1.14.13.127). Catalysed by 3-(3-hydroxy-phenyl)propionate hydroxylase: MIP_01270.
5. trans-2,3-Dihydroxycinnamate => 2-Hydroxy-6-ketononatrienedioate. trans-2,3-Dihydroxycinnamate + Oxygen <=> 2-Hydroxy-6-ketononatrienedioate (R06788, EC 1.13.11.16). Catalysed by 2,3-dihydroxyphenylpropionate 1,2-dioxygenase: MIP_01271.
6. 2-Hydroxy-6-ketononatrienedioate => 2-Hydroxy-2,4-pentadienoate. 2-Hydroxy-6-ketononatrienedioate + H2O <=> 2-Hydroxy-2,4-pentadienoate + Fumarate (R06789, EC 3.7.1.14). Catalysed by 2-hydroxy-6-oxonona-2,4-dienedioate hydrolase: MIP_01268, MIP_01360.
7. 2-Hydroxy-2,4-pentadienoate => 4-Hydroxy-2-oxopentanoate. 2-Hydroxy-2,4-pentadienoate + H2O <=> 4-Hydroxy-2-oxopentanoate (R02601, EC 4.2.1.80). Catalysed by 2-keto-4-pentenoate hydratase: MIP_00989.
8. 4-Hydroxy-2-oxopentanoate => Acetaldehyde. Acetaldehyde + Pyruvate <=> 4-Hydroxy-2-oxopentanoate (R00750, EC 4.1.3.39). Catalysed by 4-hydroxy 2-oxovalerate aldolase: MIP_00991.
9. Acetaldehyde <=> Acetyl-CoA. Acetaldehyde + CoA + NAD+ <=> Acetyl-CoA + NADH + H+ (R00228, EC 1.2.1.10). Catalysed by acetaldehyde dehydrogenase: MIP_00990.

Further reactions:
- 2-(1,2-Epoxy-1,2-dihydrophenyl)acetyl-CoA <=> 2-Oxepin-2(3H)-ylideneacetyl-CoA (R09837, EC 5.3.3.18). Catalysed by 2-(1,2-epoxy-1,2-dihydrophenyl)acetyl-CoA isomerase: MIP_00206, MIP_02711, MIP_02713, MIP_02277.
- 3-Oxo-5,6-dehydrosuberyl-CoA => 5-Carboxy-2-pentenoyl-CoA. 3-Oxo-5,6-dehydrosuberyl-CoA + CoA <=> 5-Carboxy-2-pentenoyl-CoA + Acetyl-CoA (R09839, EC 2.3.1.223). Catalysed by 2-(1,2-epoxy-1,2-dihydrophenyl)acetyl-CoA isomerase: MIP_00206, MIP_02711, MIP_02713, MIP_02277.
- 5-Carboxy-2-pentenoyl-CoA => (3S)-3-Hydroxyadipyl-CoA. 5-Carboxy-2-pentenoyl-CoA + H2O <=> (3S)-3-Hydroxyadipyl-CoA (R06942, EC 4.2.1.17). Catalysed by enoyl-CoA hydratase: MIP_01775, MIP_02461, MIP_04675, MIP_05653.
- (3S)-3-Hydroxyadipyl-CoA => 3-Oxoadipyl-CoA. (3S)-3-Hydroxyadipyl-CoA + NAD+ <=> 3-Oxoadipyl-CoA + NADH + H+ (R06941, EC 1.1.1.157). Catalysed by 3-hydroxybutyryl-CoA dehydrogenase: MIP_06931.
- 3-(2,3-Dihydroxyphenyl)propanoate => 2-Hydroxy-6-oxonona-2,4-diene-1,9-dioate. 3-(2,3-Dihydroxyphenyl)propanoate + Oxygen <=> 2-Hydroxy-6-oxonona-2,4-diene-1,9-dioate (R04376, EC 1.13.11.16). Catalysed by 2,3-dihydroxyphenylpropionate 1,2-dioxygenase: MIP_01271.
- 2-Hydroxy-6-oxonona-2,4-diene-1,9-dioate => Succinate + 2-Hydroxy-2,4-pentadienoate. 2-Hydroxy-2,4-pentadienoate + Succinate <=> 2-Hydroxy-6-oxonona-2,4-diene-1,9-dioate + H2O (R02603, EC 3.7.1.14). Catalysed by 2-hydroxy-6-oxonona-2,4-dienedioate hydrolase: MIP_01268, MIP_01360.
- 3-(3-Hydroxyphenyl)propanoic acid => 3-(2,3-Dihydroxyphenyl)propanoate. 3-(3-Hydroxyphenyl)propanoic acid + Oxygen + NADH + H+ <=> 3-(2,3-Dihydroxyphenyl)propanoate + H2O + NAD+ (R06786, EC 1.14.13.127). Catalysed by 3-(3-hydroxy-phenyl)propionate hydroxylase: MIP_01270.
- Phenylpropanoate => cis-3-(Carboxy-ethyl)-3,5-cyclo-hexadiene-1,2-diol. Phenylpropanoate + Oxygen + NADH + H+ <=> cis-3-(Carboxy-ethyl)-3,5-cyclo-hexadiene-1,2-diol + NAD+ (R06782, EC 1.14.12.19). Catalysed by 3-phenylpropionate/trans-cinnamate dioxygenase ferredoxin reductase component: MIP_03989.
- Phenylpyruvate <=> L-Phenylalanine. L-Phenylalanine + 2-Oxoglutarate <=> Phenylpyruvate + L-Glutamate (R00694, EC 2.6.1.9). Catalysed by histidinol-phosphate aminotransferase: MIP_00594, MIP_03104, MIP_04473, MIP_06475.
- D-Phenylalanine => Phenylpyruvate. D-Phenylalanine + H2O + Quinone <=> Phenylpyruvate + Ammonia + Hydroquinone (R01374, EC 1.4.5.1). Catalysed by D-amino-acid dehydrogenase: MIP_02765.
- Phenylacetaldehyde <=> Phenylacetic acid. Phenylacetaldehyde + NAD+ + H2O <=> Phenylacetic acid + NADH + H+ (R02536, EC 1.2.1.39). Catalysed by phenylacetaldehyde dehydrogenase: MIP_03617.
- 2-Phenylacetamide => Phenylacetic acid. 2-Phenylacetamide + H2O <=> Phenylacetic acid + Ammonia (R02540, EC 3.5.1.4). Catalysed by amidase: MIP_02836, MIP_02106, MIP_05408, MIP_01058.
- L-Phenylalanine => 2-Phenylacetamide. L-Phenylalanine + Oxygen <=> 2-Phenylacetamide + CO2 (R00698, EC 1.11.1.21). Catalysed by catalase-peroxidase: MIP_03589.
- Phenethylamine <=> Phenylacetaldehyde. Phenethylamine + Oxygen + H2O <=> Phenylacetaldehyde + Ammonia + Hydrogen peroxide (R02613, EC 1.4.3.4). Catalysed by monoamine oxidase: MIP_05903, MIP_01858, MIP_03480, MIP_03482.

The pathway described above: Phenylalanine metabolism - Mycobacterium intracellulare subsp. intracellulare
KEGG pathway mid00360
Class: Metabolism > Amino acid metabolism

Modules complete in this genome:
- Trans-cinnamate degradation, trans-cinnamate => acetyl-CoA (M00545)
